AGORA2 Escherichia coli O104 H4 str 11 02092: Vitamin B2 metabolism
Organism: Escherichia coli O104 H4 str 11 02092
14 reactions and 18 genes.

1. 3,4-Dihydroxy-2-butanone-4-phosphate synthase, EC 4.1.99.12
   D-ribulose 5-phosphate(2-) => 3,4-dihydroxy-2-butanone 4-phosphate + Formate + H+  (cytosol)
   Genes: 1240770.3.4887_6.peg
   MetaNetX MNXR26412

2. riboflavin synthase, EC 2.5.1.9
   4-(1-D-Ribitylamino)-5-aminouracil + 3,4-dihydroxy-2-butanone 4-phosphate => 6,7-Dimethyl-8-(1-D-ribityl)lumazine + 2 H2O + phosphate  (cytosol)
   Genes: 1240770.3.2507_8.peg
   MetaNetX MNXR82301

3. riboflavin synthase, EC 2.5.1.9
   2 6,7-Dimethyl-8-(1-D-ribityl)lumazine => 4-(1-D-Ribitylamino)-5-aminouracil + Riboflavin  (cytosol)
   Genes: 1240770.3.1623_10.peg
   MetaNetX MNXR84099

4. Riboflavin Kinase, EC 2.7.1.26
   ATP + Riboflavin => ADP + FMN + H+  (cytosol)
   Genes: 1240770.3.2081_19_17.peg
   KEGG R00549; MetaNetX MNXR103429

5. FMN Adenylyltransferase, EC 2.7.7.2
   ATP + FMN + H+ => FAD + Diphosphate  (cytosol)
   Genes: 1240770.3.2081_19_17.peg
   Rhea 17240; KEGG R00161; MetaNetX MNXR95501

6. FMN reductase, EC 1.5.1.29
   FMN + H+ + NADH => Reduced FMN + NAD+  (cytosol)
   Genes: BAE64_RS15425 or WP_001028096.1
   MetaNetX MNXR69003

7. diaminohydroxyphosphoribosylaminopryrimidine deaminase (25drapp), EC 3.5.4.26
   2,5-Diamino-6-(ribosylamino)-4-(3H)-pyrimidinone 5-phosphate + H2O + H+ => 5-Amino-6-(5-phosphoribosylamino)uracil + Ammonium  (cytosol)
   Genes: 1240770.3.2506_2_5.peg

8. 5-amino-6-(5-phosphoribosylamino)uracil reductase, EC 1.1.1.193
   5-Amino-6-(5-phosphoribosylamino)uracil + H+ + NADPH => 5-Amino-6-(5-phosphoribitylamino)uracil + NADP+  (cytosol)
   Genes: 1240770.3.2506_2_5.peg
   MetaNetX MNXR745

9. pyrimidine phosphatase, EC 3.1.3.-
   5-Amino-6-(5-phosphoribitylamino)uracil + H2O => 4-(1-D-Ribitylamino)-5-aminouracil + phosphate  (cytosol)
   Genes: WP_001299673.1
   MetaNetX MNXR4352

10. Ferroxidase, EC 1.16.3.1
   4 Fe2+ + 4 H+ + O2 => 4 Fe3+ + 2 H2O  (cytosol)
   Genes: BAE64_RS14775
   MetaNetX MNXR2250

11. GTP cyclohydrolase II, EC 3.5.4.25
   GTP + 3 H2O => 2,5-Diamino-6-hydroxy-4-(5-phosphoribosylamino)-pyrimidine + Formate + 2 H+ + Diphosphate  (cytosol)
   Genes: 1240770.3.388.peg
   MetaNetX MNXR2835

12. diaminohydroxyphosphoribosylaminopyrimidine deaminase, EC 3.5.4.26
   2,5-Diamino-6-hydroxy-4-(5-phosphoribosylamino)-pyrimidine + H2O + H+ => 5-Amino-6-(5-phosphoribosylamino)uracil + Ammonium  (cytosol)
   Genes: (BAE64_RS12490 and BAE64_RS12490) or (BAE64_RS23140 or WP_001295158.1)
   MetaNetX MNXR82287

13. GTP diphosphokinase, EC 2.7.6.5
   ATP + GTP => AMP + Guanosine 3-diphosphate 5-triphosphate + H+  (cytosol)
   Genes: BAE64_RS22575 or BAE64_RS04085 or WP_000226815.1
   MetaNetX MNXR69192

14. 5-Nucleotidase (dTMP), EC 3.1.3.35, 3.1.3.5, 3.1.3.89
   H2O + NMN => phosphate + N-Ribosylnicotinamide  (cytosol)
   Genes: BAE64_RS12845 or BAE64_RS06585
   MetaNetX MNXR15016

Genes: 1240770.3.2506_2_5.peg, 1240770.3.4887_6.peg, BAE64_RS12490, BAE64_RS23140, WP_001295158.1, BAE64_RS14775, 1240770.3.2081_19_17.peg, BAE64_RS15425, WP_001028096.1, 1240770.3.388.peg, BAE64_RS22575, BAE64_RS04085, WP_000226815.1, BAE64_RS12845, BAE64_RS06585, WP_001299673.1, 1240770.3.2507_8.peg, 1240770.3.1623_10.peg